Reactions with no subsystem in an organism or community that the file does not name (part 78 of 106)
Subsystem of modelKMX_PH20 (edkerk/pcSecYeastSpecies), a genome-scale metabolic model of an organism or community that the file does not name. It holds 17129 reactions and 738 genes.

15243. r_KLMA_40198_peptide_translation
   947 ATP + 1894 H2O + 947 GTP + 29 Val-tRNA(Val) + 25 Ile-tRNA(Ile) + 41 Leu-tRNA(Leu) + 8 Trp-tRNA(Trp) + 6 Met-tRNA(Met) + 7 Cys-tRNA(Cys) + 8 His-tRNA(His) + 21 Tyr-tRNA(Tyr) + 43 Ala-tRNA(Ala) + 21 Asn-tRNA(Asn) + 18 Gln-tRNA(Gln) + 32 Gly-tRNA(Gly) + 38 Lys-tRNA(Lys) + 23 Phe-tRNA(Phe) + 27 Pro-tRNA(Pro) + 33 Ser-tRNA(Ser) + 16 Thr-tRNA(Thr) + 29 Asp-tRNA(Asp) + 18 s_0428 + 30 s_0748 => 1894 H+ + 947 ADP + 1894 phosphate + 947 GDP + 29 tRNA(Val), cytoplasmic + 25 tRNA(Ile), cytoplasmic + 41 tRNA(Leu), cytoplasmic + 8 tRNA(Trp), cytoplasmic + 6 tRNA(Met), cytoplasmic + 7 tRNA(Cys), cytoplasmic + 8 tRNA(His), cytoplasmic + 21 tRNA(Tyr), cytoplasmic + 43 tRNA(Ala), cytoplasmic + 21 tRNA(Asn), cytoplasmic + 18 tRNA(Gln), cytoplasmic + 32 tRNA(Gly), cytoplasmic + 38 tRNA(Lys), cytoplasmic + 23 tRNA(Phe), cytoplasmic + 27 tRNA(Pro), cytoplasmic + 33 tRNA(Ser), cytoplasmic + 16 tRNA(Thr), cytoplasmic + 29 tRNA(Asp), cytoplasmic + KLMA 40198 peptide + 18 s_1583 + 30 s_1591  (cytoplasm)

15244. r_KLMA_40217_peptide_translation
   2037 ATP + 4074 H2O + 2037 GTP + 57 Val-tRNA(Val) + 67 Ile-tRNA(Ile) + 85 Leu-tRNA(Leu) + 11 Trp-tRNA(Trp) + 29 Met-tRNA(Met) + 18 Cys-tRNA(Cys) + 24 His-tRNA(His) + 59 Tyr-tRNA(Tyr) + 61 Ala-tRNA(Ala) + 52 Asn-tRNA(Asn) + 45 Gln-tRNA(Gln) + 55 Gly-tRNA(Gly) + 53 Lys-tRNA(Lys) + 61 Phe-tRNA(Phe) + 41 Pro-tRNA(Pro) + 86 Ser-tRNA(Ser) + 58 Thr-tRNA(Thr) + 58 Asp-tRNA(Asp) + 41 s_0428 + 57 s_0748 => 4074 H+ + 2037 ADP + 4074 phosphate + 2037 GDP + 57 tRNA(Val), cytoplasmic + 67 tRNA(Ile), cytoplasmic + 85 tRNA(Leu), cytoplasmic + 11 tRNA(Trp), cytoplasmic + 29 tRNA(Met), cytoplasmic + 18 tRNA(Cys), cytoplasmic + 24 tRNA(His), cytoplasmic + 59 tRNA(Tyr), cytoplasmic + 61 tRNA(Ala), cytoplasmic + 52 tRNA(Asn), cytoplasmic + 45 tRNA(Gln), cytoplasmic + 55 tRNA(Gly), cytoplasmic + 53 tRNA(Lys), cytoplasmic + 61 tRNA(Phe), cytoplasmic + 41 tRNA(Pro), cytoplasmic + 86 tRNA(Ser), cytoplasmic + 58 tRNA(Thr), cytoplasmic + 58 tRNA(Asp), cytoplasmic + KLMA 40217 peptide + 41 s_1583 + 57 s_1591  (cytoplasm)

15245. r_KLMA_40218_peptide_translation
   661 ATP + 1322 H2O + 661 GTP + 38 Val-tRNA(Val) + 23 Ile-tRNA(Ile) + 19 Leu-tRNA(Leu) + 3 Trp-tRNA(Trp) + 6 Met-tRNA(Met) + 2 Cys-tRNA(Cys) + 7 His-tRNA(His) + 10 Tyr-tRNA(Tyr) + 33 Ala-tRNA(Ala) + 12 Asn-tRNA(Asn) + 5 Gln-tRNA(Gln) + 28 Gly-tRNA(Gly) + 30 Lys-tRNA(Lys) + 11 Phe-tRNA(Phe) + 11 Pro-tRNA(Pro) + 22 Ser-tRNA(Ser) + 23 Thr-tRNA(Thr) + 24 Asp-tRNA(Asp) + 8 s_0428 + 15 s_0748 => 1322 H+ + 661 ADP + 1322 phosphate + 661 GDP + 38 tRNA(Val), cytoplasmic + 23 tRNA(Ile), cytoplasmic + 19 tRNA(Leu), cytoplasmic + 3 tRNA(Trp), cytoplasmic + 6 tRNA(Met), cytoplasmic + 2 tRNA(Cys), cytoplasmic + 7 tRNA(His), cytoplasmic + 10 tRNA(Tyr), cytoplasmic + 33 tRNA(Ala), cytoplasmic + 12 tRNA(Asn), cytoplasmic + 5 tRNA(Gln), cytoplasmic + 28 tRNA(Gly), cytoplasmic + 30 tRNA(Lys), cytoplasmic + 11 tRNA(Phe), cytoplasmic + 11 tRNA(Pro), cytoplasmic + 22 tRNA(Ser), cytoplasmic + 23 tRNA(Thr), cytoplasmic + 24 tRNA(Asp), cytoplasmic + KLMA 40218 peptide + 8 s_1583 + 15 s_1591  (cytoplasm)

15246. r_KLMA_40220_peptide_translation
   699 ATP + 1398 H2O + 699 GTP + 35 Val-tRNA(Val) + 21 Ile-tRNA(Ile) + 26 Leu-tRNA(Leu) + 5 Trp-tRNA(Trp) + 7 Met-tRNA(Met) + 9 Cys-tRNA(Cys) + 8 His-tRNA(His) + 12 Tyr-tRNA(Tyr) + 31 Ala-tRNA(Ala) + 13 Asn-tRNA(Asn) + 9 Gln-tRNA(Gln) + 42 Gly-tRNA(Gly) + 28 Lys-tRNA(Lys) + 9 Phe-tRNA(Phe) + 12 Pro-tRNA(Pro) + 22 Ser-tRNA(Ser) + 15 Thr-tRNA(Thr) + 20 Asp-tRNA(Asp) + 6 s_0428 + 19 s_0748 => 1398 H+ + 699 ADP + 1398 phosphate + 699 GDP + 35 tRNA(Val), cytoplasmic + 21 tRNA(Ile), cytoplasmic + 26 tRNA(Leu), cytoplasmic + 5 tRNA(Trp), cytoplasmic + 7 tRNA(Met), cytoplasmic + 9 tRNA(Cys), cytoplasmic + 8 tRNA(His), cytoplasmic + 12 tRNA(Tyr), cytoplasmic + 31 tRNA(Ala), cytoplasmic + 13 tRNA(Asn), cytoplasmic + 9 tRNA(Gln), cytoplasmic + 42 tRNA(Gly), cytoplasmic + 28 tRNA(Lys), cytoplasmic + 9 tRNA(Phe), cytoplasmic + 12 tRNA(Pro), cytoplasmic + 22 tRNA(Ser), cytoplasmic + 15 tRNA(Thr), cytoplasmic + 20 tRNA(Asp), cytoplasmic + KLMA 40220 peptide + 6 s_1583 + 19 s_1591  (cytoplasm)

15247. r_KLMA_40225_peptide_translation
   501 ATP + 1002 H2O + 501 GTP + 21 Val-tRNA(Val) + 15 Ile-tRNA(Ile) + 30 Leu-tRNA(Leu) + 6 Trp-tRNA(Trp) + 9 Met-tRNA(Met) + 4 Cys-tRNA(Cys) + 4 His-tRNA(His) + 7 Tyr-tRNA(Tyr) + 10 Ala-tRNA(Ala) + 6 Asn-tRNA(Asn) + 3 Gln-tRNA(Gln) + 16 Gly-tRNA(Gly) + 23 Lys-tRNA(Lys) + 7 Phe-tRNA(Phe) + 16 Pro-tRNA(Pro) + 13 Ser-tRNA(Ser) + 14 Thr-tRNA(Thr) + 20 Asp-tRNA(Asp) + 8 s_0428 + 18 s_0748 => 1002 H+ + 501 ADP + 1002 phosphate + 501 GDP + 21 tRNA(Val), cytoplasmic + 15 tRNA(Ile), cytoplasmic + 30 tRNA(Leu), cytoplasmic + 6 tRNA(Trp), cytoplasmic + 9 tRNA(Met), cytoplasmic + 4 tRNA(Cys), cytoplasmic + 4 tRNA(His), cytoplasmic + 7 tRNA(Tyr), cytoplasmic + 10 tRNA(Ala), cytoplasmic + 6 tRNA(Asn), cytoplasmic + 3 tRNA(Gln), cytoplasmic + 16 tRNA(Gly), cytoplasmic + 23 tRNA(Lys), cytoplasmic + 7 tRNA(Phe), cytoplasmic + 16 tRNA(Pro), cytoplasmic + 13 tRNA(Ser), cytoplasmic + 14 tRNA(Thr), cytoplasmic + 20 tRNA(Asp), cytoplasmic + KLMA 40225 peptide + 8 s_1583 + 18 s_1591  (cytoplasm)

15248. r_KLMA_40231_peptide_translation
   3297 ATP + 6594 H2O + 3297 GTP + 95 Val-tRNA(Val) + 96 Ile-tRNA(Ile) + 132 Leu-tRNA(Leu) + 27 Trp-tRNA(Trp) + 46 Met-tRNA(Met) + 13 Cys-tRNA(Cys) + 55 His-tRNA(His) + 58 Tyr-tRNA(Tyr) + 80 Ala-tRNA(Ala) + 114 Asn-tRNA(Asn) + 73 Gln-tRNA(Gln) + 78 Gly-tRNA(Gly) + 113 Lys-tRNA(Lys) + 62 Phe-tRNA(Phe) + 68 Pro-tRNA(Pro) + 146 Ser-tRNA(Ser) + 78 Thr-tRNA(Thr) + 107 Asp-tRNA(Asp) + 93 s_0428 + 114 s_0748 => 6594 H+ + 3297 ADP + 6594 phosphate + 3297 GDP + 95 tRNA(Val), cytoplasmic + 96 tRNA(Ile), cytoplasmic + 132 tRNA(Leu), cytoplasmic + 27 tRNA(Trp), cytoplasmic + 46 tRNA(Met), cytoplasmic + 13 tRNA(Cys), cytoplasmic + 55 tRNA(His), cytoplasmic + 58 tRNA(Tyr), cytoplasmic + 80 tRNA(Ala), cytoplasmic + 114 tRNA(Asn), cytoplasmic + 73 tRNA(Gln), cytoplasmic + 78 tRNA(Gly), cytoplasmic + 113 tRNA(Lys), cytoplasmic + 62 tRNA(Phe), cytoplasmic + 68 tRNA(Pro), cytoplasmic + 146 tRNA(Ser), cytoplasmic + 78 tRNA(Thr), cytoplasmic + 107 tRNA(Asp), cytoplasmic + KLMA 40231 peptide + 93 s_1583 + 114 s_1591  (cytoplasm)

15249. r_KLMA_40238_peptide_translation
   1021 ATP + 2042 H2O + 1021 GTP + 22 Val-tRNA(Val) + 23 Ile-tRNA(Ile) + 46 Leu-tRNA(Leu) + 8 Trp-tRNA(Trp) + 15 Met-tRNA(Met) + 8 Cys-tRNA(Cys) + 13 His-tRNA(His) + 19 Tyr-tRNA(Tyr) + 24 Ala-tRNA(Ala) + 19 Asn-tRNA(Asn) + 15 Gln-tRNA(Gln) + 35 Gly-tRNA(Gly) + 37 Lys-tRNA(Lys) + 21 Phe-tRNA(Phe) + 31 Pro-tRNA(Pro) + 58 Ser-tRNA(Ser) + 26 Thr-tRNA(Thr) + 34 Asp-tRNA(Asp) + 27 s_0428 + 29 s_0748 => 2042 H+ + 1021 ADP + 2042 phosphate + 1021 GDP + 22 tRNA(Val), cytoplasmic + 23 tRNA(Ile), cytoplasmic + 46 tRNA(Leu), cytoplasmic + 8 tRNA(Trp), cytoplasmic + 15 tRNA(Met), cytoplasmic + 8 tRNA(Cys), cytoplasmic + 13 tRNA(His), cytoplasmic + 19 tRNA(Tyr), cytoplasmic + 24 tRNA(Ala), cytoplasmic + 19 tRNA(Asn), cytoplasmic + 15 tRNA(Gln), cytoplasmic + 35 tRNA(Gly), cytoplasmic + 37 tRNA(Lys), cytoplasmic + 21 tRNA(Phe), cytoplasmic + 31 tRNA(Pro), cytoplasmic + 58 tRNA(Ser), cytoplasmic + 26 tRNA(Thr), cytoplasmic + 34 tRNA(Asp), cytoplasmic + KLMA 40238 peptide + 27 s_1583 + 29 s_1591  (cytoplasm)

15250. r_KLMA_40244_peptide_translation
   2997 ATP + 5994 H2O + 2997 GTP + 95 Val-tRNA(Val) + 83 Ile-tRNA(Ile) + 130 Leu-tRNA(Leu) + 19 Trp-tRNA(Trp) + 40 Met-tRNA(Met) + 30 Cys-tRNA(Cys) + 30 His-tRNA(His) + 73 Tyr-tRNA(Tyr) + 94 Ala-tRNA(Ala) + 58 Asn-tRNA(Asn) + 54 Gln-tRNA(Gln) + 107 Gly-tRNA(Gly) + 82 Lys-tRNA(Lys) + 95 Phe-tRNA(Phe) + 65 Pro-tRNA(Pro) + 128 Ser-tRNA(Ser) + 88 Thr-tRNA(Thr) + 66 Asp-tRNA(Asp) + 69 s_0428 + 92 s_0748 => 5994 H+ + 2997 ADP + 5994 phosphate + 2997 GDP + 95 tRNA(Val), cytoplasmic + 83 tRNA(Ile), cytoplasmic + 130 tRNA(Leu), cytoplasmic + 19 tRNA(Trp), cytoplasmic + 40 tRNA(Met), cytoplasmic + 30 tRNA(Cys), cytoplasmic + 30 tRNA(His), cytoplasmic + 73 tRNA(Tyr), cytoplasmic + 94 tRNA(Ala), cytoplasmic + 58 tRNA(Asn), cytoplasmic + 54 tRNA(Gln), cytoplasmic + 107 tRNA(Gly), cytoplasmic + 82 tRNA(Lys), cytoplasmic + 95 tRNA(Phe), cytoplasmic + 65 tRNA(Pro), cytoplasmic + 128 tRNA(Ser), cytoplasmic + 88 tRNA(Thr), cytoplasmic + 66 tRNA(Asp), cytoplasmic + KLMA 40244 peptide + 69 s_1583 + 92 s_1591  (cytoplasm)

15251. r_KLMA_40245_peptide_translation
   3033 ATP + 6066 H2O + 3033 GTP + 97 Val-tRNA(Val) + 84 Ile-tRNA(Ile) + 128 Leu-tRNA(Leu) + 22 Trp-tRNA(Trp) + 40 Met-tRNA(Met) + 28 Cys-tRNA(Cys) + 29 His-tRNA(His) + 73 Tyr-tRNA(Tyr) + 108 Ala-tRNA(Ala) + 65 Asn-tRNA(Asn) + 53 Gln-tRNA(Gln) + 101 Gly-tRNA(Gly) + 94 Lys-tRNA(Lys) + 99 Phe-tRNA(Phe) + 60 Pro-tRNA(Pro) + 132 Ser-tRNA(Ser) + 84 Thr-tRNA(Thr) + 65 Asp-tRNA(Asp) + 67 s_0428 + 87 s_0748 => 6066 H+ + 3033 ADP + 6066 phosphate + 3033 GDP + 97 tRNA(Val), cytoplasmic + 84 tRNA(Ile), cytoplasmic + 128 tRNA(Leu), cytoplasmic + 22 tRNA(Trp), cytoplasmic + 40 tRNA(Met), cytoplasmic + 28 tRNA(Cys), cytoplasmic + 29 tRNA(His), cytoplasmic + 73 tRNA(Tyr), cytoplasmic + 108 tRNA(Ala), cytoplasmic + 65 tRNA(Asn), cytoplasmic + 53 tRNA(Gln), cytoplasmic + 101 tRNA(Gly), cytoplasmic + 94 tRNA(Lys), cytoplasmic + 99 tRNA(Phe), cytoplasmic + 60 tRNA(Pro), cytoplasmic + 132 tRNA(Ser), cytoplasmic + 84 tRNA(Thr), cytoplasmic + 65 tRNA(Asp), cytoplasmic + KLMA 40245 peptide + 67 s_1583 + 87 s_1591  (cytoplasm)

15252. r_KLMA_40257_peptide_translation
   1519 ATP + 3038 H2O + 1519 GTP + 42 Val-tRNA(Val) + 56 Ile-tRNA(Ile) + 91 Leu-tRNA(Leu) + 21 Trp-tRNA(Trp) + 16 Met-tRNA(Met) + 14 Cys-tRNA(Cys) + 29 His-tRNA(His) + 42 Tyr-tRNA(Tyr) + 28 Ala-tRNA(Ala) + 45 Asn-tRNA(Asn) + 18 Gln-tRNA(Gln) + 48 Gly-tRNA(Gly) + 49 Lys-tRNA(Lys) + 48 Phe-tRNA(Phe) + 34 Pro-tRNA(Pro) + 49 Ser-tRNA(Ser) + 41 Thr-tRNA(Thr) + 31 Asp-tRNA(Asp) + 24 s_0428 + 33 s_0748 => 3038 H+ + 1519 ADP + 3038 phosphate + 1519 GDP + 42 tRNA(Val), cytoplasmic + 56 tRNA(Ile), cytoplasmic + 91 tRNA(Leu), cytoplasmic + 21 tRNA(Trp), cytoplasmic + 16 tRNA(Met), cytoplasmic + 14 tRNA(Cys), cytoplasmic + 29 tRNA(His), cytoplasmic + 42 tRNA(Tyr), cytoplasmic + 28 tRNA(Ala), cytoplasmic + 45 tRNA(Asn), cytoplasmic + 18 tRNA(Gln), cytoplasmic + 48 tRNA(Gly), cytoplasmic + 49 tRNA(Lys), cytoplasmic + 48 tRNA(Phe), cytoplasmic + 34 tRNA(Pro), cytoplasmic + 49 tRNA(Ser), cytoplasmic + 41 tRNA(Thr), cytoplasmic + 31 tRNA(Asp), cytoplasmic + KLMA 40257 peptide + 24 s_1583 + 33 s_1591  (cytoplasm)

15253. r_KLMA_40259_peptide_translation
   1169 ATP + 2338 H2O + 1169 GTP + 35 Val-tRNA(Val) + 39 Ile-tRNA(Ile) + 40 Leu-tRNA(Leu) + 3 Trp-tRNA(Trp) + 25 Met-tRNA(Met) + 10 Cys-tRNA(Cys) + 10 His-tRNA(His) + 20 Tyr-tRNA(Tyr) + 47 Ala-tRNA(Ala) + 23 Asn-tRNA(Asn) + 15 Gln-tRNA(Gln) + 66 Gly-tRNA(Gly) + 40 Lys-tRNA(Lys) + 18 Phe-tRNA(Phe) + 30 Pro-tRNA(Pro) + 48 Ser-tRNA(Ser) + 34 Thr-tRNA(Thr) + 30 Asp-tRNA(Asp) + 20 s_0428 + 31 s_0748 => 2338 H+ + 1169 ADP + 2338 phosphate + 1169 GDP + 35 tRNA(Val), cytoplasmic + 39 tRNA(Ile), cytoplasmic + 40 tRNA(Leu), cytoplasmic + 3 tRNA(Trp), cytoplasmic + 25 tRNA(Met), cytoplasmic + 10 tRNA(Cys), cytoplasmic + 10 tRNA(His), cytoplasmic + 20 tRNA(Tyr), cytoplasmic + 47 tRNA(Ala), cytoplasmic + 23 tRNA(Asn), cytoplasmic + 15 tRNA(Gln), cytoplasmic + 66 tRNA(Gly), cytoplasmic + 40 tRNA(Lys), cytoplasmic + 18 tRNA(Phe), cytoplasmic + 30 tRNA(Pro), cytoplasmic + 48 tRNA(Ser), cytoplasmic + 34 tRNA(Thr), cytoplasmic + 30 tRNA(Asp), cytoplasmic + KLMA 40259 peptide + 20 s_1583 + 31 s_1591  (cytoplasm)

15254. r_KLMA_40266_peptide_translation
   1581 ATP + 3162 H2O + 1581 GTP + 40 Val-tRNA(Val) + 55 Ile-tRNA(Ile) + 82 Leu-tRNA(Leu) + 19 Trp-tRNA(Trp) + 19 Met-tRNA(Met) + 17 Cys-tRNA(Cys) + 21 His-tRNA(His) + 38 Tyr-tRNA(Tyr) + 42 Ala-tRNA(Ala) + 45 Asn-tRNA(Asn) + 24 Gln-tRNA(Gln) + 40 Gly-tRNA(Gly) + 56 Lys-tRNA(Lys) + 37 Phe-tRNA(Phe) + 32 Pro-tRNA(Pro) + 64 Ser-tRNA(Ser) + 39 Thr-tRNA(Thr) + 45 Asp-tRNA(Asp) + 36 s_0428 + 39 s_0748 => 3162 H+ + 1581 ADP + 3162 phosphate + 1581 GDP + 40 tRNA(Val), cytoplasmic + 55 tRNA(Ile), cytoplasmic + 82 tRNA(Leu), cytoplasmic + 19 tRNA(Trp), cytoplasmic + 19 tRNA(Met), cytoplasmic + 17 tRNA(Cys), cytoplasmic + 21 tRNA(His), cytoplasmic + 38 tRNA(Tyr), cytoplasmic + 42 tRNA(Ala), cytoplasmic + 45 tRNA(Asn), cytoplasmic + 24 tRNA(Gln), cytoplasmic + 40 tRNA(Gly), cytoplasmic + 56 tRNA(Lys), cytoplasmic + 37 tRNA(Phe), cytoplasmic + 32 tRNA(Pro), cytoplasmic + 64 tRNA(Ser), cytoplasmic + 39 tRNA(Thr), cytoplasmic + 45 tRNA(Asp), cytoplasmic + KLMA 40266 peptide + 36 s_1583 + 39 s_1591  (cytoplasm)

15255. r_KLMA_40267_peptide_translation
   953 ATP + 1906 H2O + 953 GTP + 21 Val-tRNA(Val) + 28 Ile-tRNA(Ile) + 43 Leu-tRNA(Leu) + 11 Trp-tRNA(Trp) + 14 Met-tRNA(Met) + 3 Cys-tRNA(Cys) + 6 His-tRNA(His) + 17 Tyr-tRNA(Tyr) + 19 Ala-tRNA(Ala) + 31 Asn-tRNA(Asn) + 20 Gln-tRNA(Gln) + 20 Gly-tRNA(Gly) + 36 Lys-tRNA(Lys) + 27 Phe-tRNA(Phe) + 30 Pro-tRNA(Pro) + 35 Ser-tRNA(Ser) + 27 Thr-tRNA(Thr) + 43 Asp-tRNA(Asp) + 21 s_0428 + 24 s_0748 => 1906 H+ + 953 ADP + 1906 phosphate + 953 GDP + 21 tRNA(Val), cytoplasmic + 28 tRNA(Ile), cytoplasmic + 43 tRNA(Leu), cytoplasmic + 11 tRNA(Trp), cytoplasmic + 14 tRNA(Met), cytoplasmic + 3 tRNA(Cys), cytoplasmic + 6 tRNA(His), cytoplasmic + 17 tRNA(Tyr), cytoplasmic + 19 tRNA(Ala), cytoplasmic + 31 tRNA(Asn), cytoplasmic + 20 tRNA(Gln), cytoplasmic + 20 tRNA(Gly), cytoplasmic + 36 tRNA(Lys), cytoplasmic + 27 tRNA(Phe), cytoplasmic + 30 tRNA(Pro), cytoplasmic + 35 tRNA(Ser), cytoplasmic + 27 tRNA(Thr), cytoplasmic + 43 tRNA(Asp), cytoplasmic + KLMA 40267 peptide + 21 s_1583 + 24 s_1591  (cytoplasm)

15256. r_KLMA_40268_peptide_translation
   435 ATP + 870 H2O + 435 GTP + 15 Val-tRNA(Val) + 14 Ile-tRNA(Ile) + 20 Leu-tRNA(Leu) + 5 Trp-tRNA(Trp) + 5 Met-tRNA(Met) + 3 Cys-tRNA(Cys) + 7 His-tRNA(His) + 7 Tyr-tRNA(Tyr) + 14 Ala-tRNA(Ala) + 11 Asn-tRNA(Asn) + 7 Gln-tRNA(Gln) + 10 Gly-tRNA(Gly) + 17 Lys-tRNA(Lys) + 8 Phe-tRNA(Phe) + 11 Pro-tRNA(Pro) + 13 Ser-tRNA(Ser) + 11 Thr-tRNA(Thr) + 19 Asp-tRNA(Asp) + 6 s_0428 + 14 s_0748 => 870 H+ + 435 ADP + 870 phosphate + 435 GDP + 15 tRNA(Val), cytoplasmic + 14 tRNA(Ile), cytoplasmic + 20 tRNA(Leu), cytoplasmic + 5 tRNA(Trp), cytoplasmic + 5 tRNA(Met), cytoplasmic + 3 tRNA(Cys), cytoplasmic + 7 tRNA(His), cytoplasmic + 7 tRNA(Tyr), cytoplasmic + 14 tRNA(Ala), cytoplasmic + 11 tRNA(Asn), cytoplasmic + 7 tRNA(Gln), cytoplasmic + 10 tRNA(Gly), cytoplasmic + 17 tRNA(Lys), cytoplasmic + 8 tRNA(Phe), cytoplasmic + 11 tRNA(Pro), cytoplasmic + 13 tRNA(Ser), cytoplasmic + 11 tRNA(Thr), cytoplasmic + 19 tRNA(Asp), cytoplasmic + KLMA 40268 peptide + 6 s_1583 + 14 s_1591  (cytoplasm)

15257. r_KLMA_40290_peptide_translation
   601 ATP + 1202 H2O + 601 GTP + 21 Val-tRNA(Val) + 19 Ile-tRNA(Ile) + 33 Leu-tRNA(Leu) + 4 Trp-tRNA(Trp) + 7 Met-tRNA(Met) + 6 Cys-tRNA(Cys) + 6 His-tRNA(His) + 13 Tyr-tRNA(Tyr) + 18 Ala-tRNA(Ala) + 6 Asn-tRNA(Asn) + 10 Gln-tRNA(Gln) + 17 Gly-tRNA(Gly) + 18 Lys-tRNA(Lys) + 11 Phe-tRNA(Phe) + 10 Pro-tRNA(Pro) + 17 Ser-tRNA(Ser) + 18 Thr-tRNA(Thr) + 18 Asp-tRNA(Asp) + 14 s_0428 + 34 s_0748 => 1202 H+ + 601 ADP + 1202 phosphate + 601 GDP + 21 tRNA(Val), cytoplasmic + 19 tRNA(Ile), cytoplasmic + 33 tRNA(Leu), cytoplasmic + 4 tRNA(Trp), cytoplasmic + 7 tRNA(Met), cytoplasmic + 6 tRNA(Cys), cytoplasmic + 6 tRNA(His), cytoplasmic + 13 tRNA(Tyr), cytoplasmic + 18 tRNA(Ala), cytoplasmic + 6 tRNA(Asn), cytoplasmic + 10 tRNA(Gln), cytoplasmic + 17 tRNA(Gly), cytoplasmic + 18 tRNA(Lys), cytoplasmic + 11 tRNA(Phe), cytoplasmic + 10 tRNA(Pro), cytoplasmic + 17 tRNA(Ser), cytoplasmic + 18 tRNA(Thr), cytoplasmic + 18 tRNA(Asp), cytoplasmic + KLMA 40290 peptide + 14 s_1583 + 34 s_1591  (cytoplasm)

15258. r_KLMA_40301_peptide_translation
   355 ATP + 710 H2O + 355 GTP + 13 Val-tRNA(Val) + 11 Ile-tRNA(Ile) + 16 Leu-tRNA(Leu) + 3 Trp-tRNA(Trp) + 2 Met-tRNA(Met) + 7 Cys-tRNA(Cys) + 5 His-tRNA(His) + 6 Tyr-tRNA(Tyr) + 13 Ala-tRNA(Ala) + 8 Asn-tRNA(Asn) + 10 Gln-tRNA(Gln) + 13 Gly-tRNA(Gly) + 11 Lys-tRNA(Lys) + 7 Phe-tRNA(Phe) + 4 Pro-tRNA(Pro) + 10 Ser-tRNA(Ser) + 12 Thr-tRNA(Thr) + 11 Asp-tRNA(Asp) + s_0428 + 14 s_0748 => 710 H+ + 355 ADP + 710 phosphate + 355 GDP + 13 tRNA(Val), cytoplasmic + 11 tRNA(Ile), cytoplasmic + 16 tRNA(Leu), cytoplasmic + 3 tRNA(Trp), cytoplasmic + 2 tRNA(Met), cytoplasmic + 7 tRNA(Cys), cytoplasmic + 5 tRNA(His), cytoplasmic + 6 tRNA(Tyr), cytoplasmic + 13 tRNA(Ala), cytoplasmic + 8 tRNA(Asn), cytoplasmic + 10 tRNA(Gln), cytoplasmic + 13 tRNA(Gly), cytoplasmic + 11 tRNA(Lys), cytoplasmic + 7 tRNA(Phe), cytoplasmic + 4 tRNA(Pro), cytoplasmic + 10 tRNA(Ser), cytoplasmic + 12 tRNA(Thr), cytoplasmic + 11 tRNA(Asp), cytoplasmic + KLMA 40301 peptide + s_1583 + 14 s_1591  (cytoplasm)

15259. r_KLMA_40309_peptide_translation
   439 ATP + 878 H2O + 439 GTP + 18 Val-tRNA(Val) + 9 Ile-tRNA(Ile) + 30 Leu-tRNA(Leu) + Trp-tRNA(Trp) + 5 Met-tRNA(Met) + 2 Cys-tRNA(Cys) + 6 His-tRNA(His) + 7 Tyr-tRNA(Tyr) + 11 Ala-tRNA(Ala) + 9 Asn-tRNA(Asn) + 9 Gln-tRNA(Gln) + 8 Gly-tRNA(Gly) + 16 Lys-tRNA(Lys) + 8 Phe-tRNA(Phe) + 9 Pro-tRNA(Pro) + 30 Ser-tRNA(Ser) + 9 Thr-tRNA(Thr) + 11 Asp-tRNA(Asp) + 11 s_0428 + 10 s_0748 => 878 H+ + 439 ADP + 878 phosphate + 439 GDP + 18 tRNA(Val), cytoplasmic + 9 tRNA(Ile), cytoplasmic + 30 tRNA(Leu), cytoplasmic + tRNA(Trp), cytoplasmic + 5 tRNA(Met), cytoplasmic + 2 tRNA(Cys), cytoplasmic + 6 tRNA(His), cytoplasmic + 7 tRNA(Tyr), cytoplasmic + 11 tRNA(Ala), cytoplasmic + 9 tRNA(Asn), cytoplasmic + 9 tRNA(Gln), cytoplasmic + 8 tRNA(Gly), cytoplasmic + 16 tRNA(Lys), cytoplasmic + 8 tRNA(Phe), cytoplasmic + 9 tRNA(Pro), cytoplasmic + 30 tRNA(Ser), cytoplasmic + 9 tRNA(Thr), cytoplasmic + 11 tRNA(Asp), cytoplasmic + KLMA 40309 peptide + 11 s_1583 + 10 s_1591  (cytoplasm)

15260. r_KLMA_40310_peptide_translation
   675 ATP + 1350 H2O + 675 GTP + 23 Val-tRNA(Val) + 19 Ile-tRNA(Ile) + 35 Leu-tRNA(Leu) + 3 Trp-tRNA(Trp) + 7 Met-tRNA(Met) + 8 Cys-tRNA(Cys) + 5 His-tRNA(His) + 18 Tyr-tRNA(Tyr) + 19 Ala-tRNA(Ala) + 17 Asn-tRNA(Asn) + 12 Gln-tRNA(Gln) + 28 Gly-tRNA(Gly) + 18 Lys-tRNA(Lys) + 10 Phe-tRNA(Phe) + 13 Pro-tRNA(Pro) + 22 Ser-tRNA(Ser) + 14 Thr-tRNA(Thr) + 19 Asp-tRNA(Asp) + 18 s_0428 + 29 s_0748 => 1350 H+ + 675 ADP + 1350 phosphate + 675 GDP + 23 tRNA(Val), cytoplasmic + 19 tRNA(Ile), cytoplasmic + 35 tRNA(Leu), cytoplasmic + 3 tRNA(Trp), cytoplasmic + 7 tRNA(Met), cytoplasmic + 8 tRNA(Cys), cytoplasmic + 5 tRNA(His), cytoplasmic + 18 tRNA(Tyr), cytoplasmic + 19 tRNA(Ala), cytoplasmic + 17 tRNA(Asn), cytoplasmic + 12 tRNA(Gln), cytoplasmic + 28 tRNA(Gly), cytoplasmic + 18 tRNA(Lys), cytoplasmic + 10 tRNA(Phe), cytoplasmic + 13 tRNA(Pro), cytoplasmic + 22 tRNA(Ser), cytoplasmic + 14 tRNA(Thr), cytoplasmic + 19 tRNA(Asp), cytoplasmic + KLMA 40310 peptide + 18 s_1583 + 29 s_1591  (cytoplasm)

15261. r_KLMA_40337_peptide_translation
   1695 ATP + 3390 H2O + 1695 GTP + 49 Val-tRNA(Val) + 50 Ile-tRNA(Ile) + 99 Leu-tRNA(Leu) + 27 Trp-tRNA(Trp) + 26 Met-tRNA(Met) + 11 Cys-tRNA(Cys) + 22 His-tRNA(His) + 39 Tyr-tRNA(Tyr) + 40 Ala-tRNA(Ala) + 39 Asn-tRNA(Asn) + 39 Gln-tRNA(Gln) + 27 Gly-tRNA(Gly) + 55 Lys-tRNA(Lys) + 60 Phe-tRNA(Phe) + 28 Pro-tRNA(Pro) + 66 Ser-tRNA(Ser) + 36 Thr-tRNA(Thr) + 43 Asp-tRNA(Asp) + 45 s_0428 + 46 s_0748 => 3390 H+ + 1695 ADP + 3390 phosphate + 1695 GDP + 49 tRNA(Val), cytoplasmic + 50 tRNA(Ile), cytoplasmic + 99 tRNA(Leu), cytoplasmic + 27 tRNA(Trp), cytoplasmic + 26 tRNA(Met), cytoplasmic + 11 tRNA(Cys), cytoplasmic + 22 tRNA(His), cytoplasmic + 39 tRNA(Tyr), cytoplasmic + 40 tRNA(Ala), cytoplasmic + 39 tRNA(Asn), cytoplasmic + 39 tRNA(Gln), cytoplasmic + 27 tRNA(Gly), cytoplasmic + 55 tRNA(Lys), cytoplasmic + 60 tRNA(Phe), cytoplasmic + 28 tRNA(Pro), cytoplasmic + 66 tRNA(Ser), cytoplasmic + 36 tRNA(Thr), cytoplasmic + 43 tRNA(Asp), cytoplasmic + KLMA 40337 peptide + 45 s_1583 + 46 s_1591  (cytoplasm)

15262. r_KLMA_40338_peptide_translation
   597 ATP + 1194 H2O + 597 GTP + 27 Val-tRNA(Val) + 24 Ile-tRNA(Ile) + 27 Leu-tRNA(Leu) + Trp-tRNA(Trp) + 10 Met-tRNA(Met) + 5 Cys-tRNA(Cys) + 3 His-tRNA(His) + 6 Tyr-tRNA(Tyr) + 22 Ala-tRNA(Ala) + 7 Asn-tRNA(Asn) + 8 Gln-tRNA(Gln) + 21 Gly-tRNA(Gly) + 24 Lys-tRNA(Lys) + 8 Phe-tRNA(Phe) + 12 Pro-tRNA(Pro) + 25 Ser-tRNA(Ser) + 16 Thr-tRNA(Thr) + 19 Asp-tRNA(Asp) + 13 s_0428 + 20 s_0748 => 1194 H+ + 597 ADP + 1194 phosphate + 597 GDP + 27 tRNA(Val), cytoplasmic + 24 tRNA(Ile), cytoplasmic + 27 tRNA(Leu), cytoplasmic + tRNA(Trp), cytoplasmic + 10 tRNA(Met), cytoplasmic + 5 tRNA(Cys), cytoplasmic + 3 tRNA(His), cytoplasmic + 6 tRNA(Tyr), cytoplasmic + 22 tRNA(Ala), cytoplasmic + 7 tRNA(Asn), cytoplasmic + 8 tRNA(Gln), cytoplasmic + 21 tRNA(Gly), cytoplasmic + 24 tRNA(Lys), cytoplasmic + 8 tRNA(Phe), cytoplasmic + 12 tRNA(Pro), cytoplasmic + 25 tRNA(Ser), cytoplasmic + 16 tRNA(Thr), cytoplasmic + 19 tRNA(Asp), cytoplasmic + KLMA 40338 peptide + 13 s_1583 + 20 s_1591  (cytoplasm)

15263. r_KLMA_40342_peptide_translation
   1047 ATP + 2094 H2O + 1047 GTP + 46 Val-tRNA(Val) + 43 Ile-tRNA(Ile) + 49 Leu-tRNA(Leu) + 2 Trp-tRNA(Trp) + 14 Met-tRNA(Met) + 7 Cys-tRNA(Cys) + 9 His-tRNA(His) + 15 Tyr-tRNA(Tyr) + 42 Ala-tRNA(Ala) + 27 Asn-tRNA(Asn) + 19 Gln-tRNA(Gln) + 27 Gly-tRNA(Gly) + 37 Lys-tRNA(Lys) + 16 Phe-tRNA(Phe) + 18 Pro-tRNA(Pro) + 38 Ser-tRNA(Ser) + 35 Thr-tRNA(Thr) + 28 Asp-tRNA(Asp) + 15 s_0428 + 36 s_0748 => 2094 H+ + 1047 ADP + 2094 phosphate + 1047 GDP + 46 tRNA(Val), cytoplasmic + 43 tRNA(Ile), cytoplasmic + 49 tRNA(Leu), cytoplasmic + 2 tRNA(Trp), cytoplasmic + 14 tRNA(Met), cytoplasmic + 7 tRNA(Cys), cytoplasmic + 9 tRNA(His), cytoplasmic + 15 tRNA(Tyr), cytoplasmic + 42 tRNA(Ala), cytoplasmic + 27 tRNA(Asn), cytoplasmic + 19 tRNA(Gln), cytoplasmic + 27 tRNA(Gly), cytoplasmic + 37 tRNA(Lys), cytoplasmic + 16 tRNA(Phe), cytoplasmic + 18 tRNA(Pro), cytoplasmic + 38 tRNA(Ser), cytoplasmic + 35 tRNA(Thr), cytoplasmic + 28 tRNA(Asp), cytoplasmic + KLMA 40342 peptide + 15 s_1583 + 36 s_1591  (cytoplasm)

15264. r_KLMA_40343_peptide_translation
   565 ATP + 1130 H2O + 565 GTP + 22 Val-tRNA(Val) + 26 Ile-tRNA(Ile) + 23 Leu-tRNA(Leu) + Trp-tRNA(Trp) + 10 Met-tRNA(Met) + 4 Cys-tRNA(Cys) + 4 His-tRNA(His) + 10 Tyr-tRNA(Tyr) + 18 Ala-tRNA(Ala) + 11 Asn-tRNA(Asn) + 13 Gln-tRNA(Gln) + 23 Gly-tRNA(Gly) + 28 Lys-tRNA(Lys) + 14 Phe-tRNA(Phe) + 15 Pro-tRNA(Pro) + 15 Ser-tRNA(Ser) + 14 Thr-tRNA(Thr) + 14 Asp-tRNA(Asp) + 4 s_0428 + 13 s_0748 => 1130 H+ + 565 ADP + 1130 phosphate + 565 GDP + 22 tRNA(Val), cytoplasmic + 26 tRNA(Ile), cytoplasmic + 23 tRNA(Leu), cytoplasmic + tRNA(Trp), cytoplasmic + 10 tRNA(Met), cytoplasmic + 4 tRNA(Cys), cytoplasmic + 4 tRNA(His), cytoplasmic + 10 tRNA(Tyr), cytoplasmic + 18 tRNA(Ala), cytoplasmic + 11 tRNA(Asn), cytoplasmic + 13 tRNA(Gln), cytoplasmic + 23 tRNA(Gly), cytoplasmic + 28 tRNA(Lys), cytoplasmic + 14 tRNA(Phe), cytoplasmic + 15 tRNA(Pro), cytoplasmic + 15 tRNA(Ser), cytoplasmic + 14 tRNA(Thr), cytoplasmic + 14 tRNA(Asp), cytoplasmic + KLMA 40343 peptide + 4 s_1583 + 13 s_1591  (cytoplasm)

15265. r_KLMA_40344_peptide_translation
   957 ATP + 1914 H2O + 957 GTP + 32 Val-tRNA(Val) + 30 Ile-tRNA(Ile) + 47 Leu-tRNA(Leu) + 8 Trp-tRNA(Trp) + 11 Met-tRNA(Met) + 11 Cys-tRNA(Cys) + 9 His-tRNA(His) + 15 Tyr-tRNA(Tyr) + 22 Ala-tRNA(Ala) + 31 Asn-tRNA(Asn) + 16 Gln-tRNA(Gln) + 22 Gly-tRNA(Gly) + 46 Lys-tRNA(Lys) + 20 Phe-tRNA(Phe) + 18 Pro-tRNA(Pro) + 26 Ser-tRNA(Ser) + 27 Thr-tRNA(Thr) + 42 Asp-tRNA(Asp) + 19 s_0428 + 26 s_0748 => 1914 H+ + 957 ADP + 1914 phosphate + 957 GDP + 32 tRNA(Val), cytoplasmic + 30 tRNA(Ile), cytoplasmic + 47 tRNA(Leu), cytoplasmic + 8 tRNA(Trp), cytoplasmic + 11 tRNA(Met), cytoplasmic + 11 tRNA(Cys), cytoplasmic + 9 tRNA(His), cytoplasmic + 15 tRNA(Tyr), cytoplasmic + 22 tRNA(Ala), cytoplasmic + 31 tRNA(Asn), cytoplasmic + 16 tRNA(Gln), cytoplasmic + 22 tRNA(Gly), cytoplasmic + 46 tRNA(Lys), cytoplasmic + 20 tRNA(Phe), cytoplasmic + 18 tRNA(Pro), cytoplasmic + 26 tRNA(Ser), cytoplasmic + 27 tRNA(Thr), cytoplasmic + 42 tRNA(Asp), cytoplasmic + KLMA 40344 peptide + 19 s_1583 + 26 s_1591  (cytoplasm)

15266. r_KLMA_40359_peptide_translation
   801 ATP + 1602 H2O + 801 GTP + 23 Val-tRNA(Val) + 27 Ile-tRNA(Ile) + 34 Leu-tRNA(Leu) + 8 Trp-tRNA(Trp) + 15 Met-tRNA(Met) + 4 Cys-tRNA(Cys) + 14 His-tRNA(His) + 14 Tyr-tRNA(Tyr) + 27 Ala-tRNA(Ala) + 24 Asn-tRNA(Asn) + 13 Gln-tRNA(Gln) + 29 Gly-tRNA(Gly) + 14 Lys-tRNA(Lys) + 15 Phe-tRNA(Phe) + 24 Pro-tRNA(Pro) + 29 Ser-tRNA(Ser) + 20 Thr-tRNA(Thr) + 28 Asp-tRNA(Asp) + 16 s_0428 + 22 s_0748 => 1602 H+ + 801 ADP + 1602 phosphate + 801 GDP + 23 tRNA(Val), cytoplasmic + 27 tRNA(Ile), cytoplasmic + 34 tRNA(Leu), cytoplasmic + 8 tRNA(Trp), cytoplasmic + 15 tRNA(Met), cytoplasmic + 4 tRNA(Cys), cytoplasmic + 14 tRNA(His), cytoplasmic + 14 tRNA(Tyr), cytoplasmic + 27 tRNA(Ala), cytoplasmic + 24 tRNA(Asn), cytoplasmic + 13 tRNA(Gln), cytoplasmic + 29 tRNA(Gly), cytoplasmic + 14 tRNA(Lys), cytoplasmic + 15 tRNA(Phe), cytoplasmic + 24 tRNA(Pro), cytoplasmic + 29 tRNA(Ser), cytoplasmic + 20 tRNA(Thr), cytoplasmic + 28 tRNA(Asp), cytoplasmic + KLMA 40359 peptide + 16 s_1583 + 22 s_1591  (cytoplasm)

15267. r_KLMA_40361_peptide_translation
   885 ATP + 1770 H2O + 885 GTP + 29 Val-tRNA(Val) + 46 Ile-tRNA(Ile) + 46 Leu-tRNA(Leu) + 6 Trp-tRNA(Trp) + 11 Met-tRNA(Met) + 8 Cys-tRNA(Cys) + 5 His-tRNA(His) + 19 Tyr-tRNA(Tyr) + 27 Ala-tRNA(Ala) + 15 Asn-tRNA(Asn) + 12 Gln-tRNA(Gln) + 30 Gly-tRNA(Gly) + 18 Lys-tRNA(Lys) + 28 Phe-tRNA(Phe) + 13 Pro-tRNA(Pro) + 56 Ser-tRNA(Ser) + 17 Thr-tRNA(Thr) + 12 Asp-tRNA(Asp) + 16 s_0428 + 28 s_0748 => 1770 H+ + 885 ADP + 1770 phosphate + 885 GDP + 29 tRNA(Val), cytoplasmic + 46 tRNA(Ile), cytoplasmic + 46 tRNA(Leu), cytoplasmic + 6 tRNA(Trp), cytoplasmic + 11 tRNA(Met), cytoplasmic + 8 tRNA(Cys), cytoplasmic + 5 tRNA(His), cytoplasmic + 19 tRNA(Tyr), cytoplasmic + 27 tRNA(Ala), cytoplasmic + 15 tRNA(Asn), cytoplasmic + 12 tRNA(Gln), cytoplasmic + 30 tRNA(Gly), cytoplasmic + 18 tRNA(Lys), cytoplasmic + 28 tRNA(Phe), cytoplasmic + 13 tRNA(Pro), cytoplasmic + 56 tRNA(Ser), cytoplasmic + 17 tRNA(Thr), cytoplasmic + 12 tRNA(Asp), cytoplasmic + KLMA 40361 peptide + 16 s_1583 + 28 s_1591  (cytoplasm)

15268. r_KLMA_40362_peptide_translation
   3665 ATP + 7330 H2O + 3665 GTP + 143 Val-tRNA(Val) + 118 Ile-tRNA(Ile) + 154 Leu-tRNA(Leu) + 23 Trp-tRNA(Trp) + 26 Met-tRNA(Met) + 26 Cys-tRNA(Cys) + 25 His-tRNA(His) + 68 Tyr-tRNA(Tyr) + 137 Ala-tRNA(Ala) + 74 Asn-tRNA(Asn) + 46 Gln-tRNA(Gln) + 149 Gly-tRNA(Gly) + 131 Lys-tRNA(Lys) + 77 Phe-tRNA(Phe) + 99 Pro-tRNA(Pro) + 114 Ser-tRNA(Ser) + 99 Thr-tRNA(Thr) + 109 Asp-tRNA(Asp) + 76 s_0428 + 138 s_0748 => 7330 H+ + 3665 ADP + 7330 phosphate + 3665 GDP + 143 tRNA(Val), cytoplasmic + 118 tRNA(Ile), cytoplasmic + 154 tRNA(Leu), cytoplasmic + 23 tRNA(Trp), cytoplasmic + 26 tRNA(Met), cytoplasmic + 26 tRNA(Cys), cytoplasmic + 25 tRNA(His), cytoplasmic + 68 tRNA(Tyr), cytoplasmic + 137 tRNA(Ala), cytoplasmic + 74 tRNA(Asn), cytoplasmic + 46 tRNA(Gln), cytoplasmic + 149 tRNA(Gly), cytoplasmic + 131 tRNA(Lys), cytoplasmic + 77 tRNA(Phe), cytoplasmic + 99 tRNA(Pro), cytoplasmic + 114 tRNA(Ser), cytoplasmic + 99 tRNA(Thr), cytoplasmic + 109 tRNA(Asp), cytoplasmic + KLMA 40362 peptide + 76 s_1583 + 138 s_1591  (cytoplasm)

15269. r_KLMA_40365_peptide_translation
   609 ATP + 1218 H2O + 609 GTP + 28 Val-tRNA(Val) + 15 Ile-tRNA(Ile) + 29 Leu-tRNA(Leu) + 6 Met-tRNA(Met) + 4 Cys-tRNA(Cys) + 3 His-tRNA(His) + 6 Tyr-tRNA(Tyr) + 17 Ala-tRNA(Ala) + 9 Asn-tRNA(Asn) + 15 Gln-tRNA(Gln) + 27 Gly-tRNA(Gly) + 29 Lys-tRNA(Lys) + 14 Phe-tRNA(Phe) + 15 Pro-tRNA(Pro) + 26 Ser-tRNA(Ser) + 11 Thr-tRNA(Thr) + 13 Asp-tRNA(Asp) + 16 s_0428 + 21 s_0748 => 1218 H+ + 609 ADP + 1218 phosphate + 609 GDP + 28 tRNA(Val), cytoplasmic + 15 tRNA(Ile), cytoplasmic + 29 tRNA(Leu), cytoplasmic + 6 tRNA(Met), cytoplasmic + 4 tRNA(Cys), cytoplasmic + 3 tRNA(His), cytoplasmic + 6 tRNA(Tyr), cytoplasmic + 17 tRNA(Ala), cytoplasmic + 9 tRNA(Asn), cytoplasmic + 15 tRNA(Gln), cytoplasmic + 27 tRNA(Gly), cytoplasmic + 29 tRNA(Lys), cytoplasmic + 14 tRNA(Phe), cytoplasmic + 15 tRNA(Pro), cytoplasmic + 26 tRNA(Ser), cytoplasmic + 11 tRNA(Thr), cytoplasmic + 13 tRNA(Asp), cytoplasmic + KLMA 40365 peptide + 16 s_1583 + 21 s_1591  (cytoplasm)

15270. r_KLMA_40368_peptide_translation
   747 ATP + 1494 H2O + 747 GTP + 24 Val-tRNA(Val) + 23 Ile-tRNA(Ile) + 33 Leu-tRNA(Leu) + 5 Trp-tRNA(Trp) + 5 Met-tRNA(Met) + 5 Cys-tRNA(Cys) + 7 His-tRNA(His) + 10 Tyr-tRNA(Tyr) + 33 Ala-tRNA(Ala) + 16 Asn-tRNA(Asn) + 9 Gln-tRNA(Gln) + 23 Gly-tRNA(Gly) + 28 Lys-tRNA(Lys) + 16 Phe-tRNA(Phe) + 24 Pro-tRNA(Pro) + 18 Ser-tRNA(Ser) + 25 Thr-tRNA(Thr) + 21 Asp-tRNA(Asp) + 23 s_0428 + 25 s_0748 => 1494 H+ + 747 ADP + 1494 phosphate + 747 GDP + 24 tRNA(Val), cytoplasmic + 23 tRNA(Ile), cytoplasmic + 33 tRNA(Leu), cytoplasmic + 5 tRNA(Trp), cytoplasmic + 5 tRNA(Met), cytoplasmic + 5 tRNA(Cys), cytoplasmic + 7 tRNA(His), cytoplasmic + 10 tRNA(Tyr), cytoplasmic + 33 tRNA(Ala), cytoplasmic + 16 tRNA(Asn), cytoplasmic + 9 tRNA(Gln), cytoplasmic + 23 tRNA(Gly), cytoplasmic + 28 tRNA(Lys), cytoplasmic + 16 tRNA(Phe), cytoplasmic + 24 tRNA(Pro), cytoplasmic + 18 tRNA(Ser), cytoplasmic + 25 tRNA(Thr), cytoplasmic + 21 tRNA(Asp), cytoplasmic + KLMA 40368 peptide + 23 s_1583 + 25 s_1591  (cytoplasm)

15271. r_KLMA_40378_peptide_translation
   1005 ATP + 2010 H2O + 1005 GTP + 29 Val-tRNA(Val) + 27 Ile-tRNA(Ile) + 51 Leu-tRNA(Leu) + 8 Trp-tRNA(Trp) + 7 Met-tRNA(Met) + 12 Cys-tRNA(Cys) + 15 His-tRNA(His) + 18 Tyr-tRNA(Tyr) + 33 Ala-tRNA(Ala) + 20 Asn-tRNA(Asn) + 18 Gln-tRNA(Gln) + 33 Gly-tRNA(Gly) + 33 Lys-tRNA(Lys) + 22 Phe-tRNA(Phe) + 22 Pro-tRNA(Pro) + 35 Ser-tRNA(Ser) + 27 Thr-tRNA(Thr) + 39 Asp-tRNA(Asp) + 21 s_0428 + 32 s_0748 => 2010 H+ + 1005 ADP + 2010 phosphate + 1005 GDP + 29 tRNA(Val), cytoplasmic + 27 tRNA(Ile), cytoplasmic + 51 tRNA(Leu), cytoplasmic + 8 tRNA(Trp), cytoplasmic + 7 tRNA(Met), cytoplasmic + 12 tRNA(Cys), cytoplasmic + 15 tRNA(His), cytoplasmic + 18 tRNA(Tyr), cytoplasmic + 33 tRNA(Ala), cytoplasmic + 20 tRNA(Asn), cytoplasmic + 18 tRNA(Gln), cytoplasmic + 33 tRNA(Gly), cytoplasmic + 33 tRNA(Lys), cytoplasmic + 22 tRNA(Phe), cytoplasmic + 22 tRNA(Pro), cytoplasmic + 35 tRNA(Ser), cytoplasmic + 27 tRNA(Thr), cytoplasmic + 39 tRNA(Asp), cytoplasmic + KLMA 40378 peptide + 21 s_1583 + 32 s_1591  (cytoplasm)

15272. r_KLMA_40388_peptide_translation
   725 ATP + 1450 H2O + 725 GTP + 24 Val-tRNA(Val) + 20 Ile-tRNA(Ile) + 25 Leu-tRNA(Leu) + 3 Trp-tRNA(Trp) + 9 Met-tRNA(Met) + 3 Cys-tRNA(Cys) + 11 His-tRNA(His) + 14 Tyr-tRNA(Tyr) + 37 Ala-tRNA(Ala) + 17 Asn-tRNA(Asn) + 6 Gln-tRNA(Gln) + 29 Gly-tRNA(Gly) + 28 Lys-tRNA(Lys) + 17 Phe-tRNA(Phe) + 17 Pro-tRNA(Pro) + 25 Ser-tRNA(Ser) + 19 Thr-tRNA(Thr) + 23 Asp-tRNA(Asp) + 11 s_0428 + 24 s_0748 => 1450 H+ + 725 ADP + 1450 phosphate + 725 GDP + 24 tRNA(Val), cytoplasmic + 20 tRNA(Ile), cytoplasmic + 25 tRNA(Leu), cytoplasmic + 3 tRNA(Trp), cytoplasmic + 9 tRNA(Met), cytoplasmic + 3 tRNA(Cys), cytoplasmic + 11 tRNA(His), cytoplasmic + 14 tRNA(Tyr), cytoplasmic + 37 tRNA(Ala), cytoplasmic + 17 tRNA(Asn), cytoplasmic + 6 tRNA(Gln), cytoplasmic + 29 tRNA(Gly), cytoplasmic + 28 tRNA(Lys), cytoplasmic + 17 tRNA(Phe), cytoplasmic + 17 tRNA(Pro), cytoplasmic + 25 tRNA(Ser), cytoplasmic + 19 tRNA(Thr), cytoplasmic + 23 tRNA(Asp), cytoplasmic + KLMA 40388 peptide + 11 s_1583 + 24 s_1591  (cytoplasm)

15273. r_KLMA_40391_peptide_translation
   751 ATP + 1502 H2O + 751 GTP + 28 Val-tRNA(Val) + 36 Ile-tRNA(Ile) + 40 Leu-tRNA(Leu) + 8 Met-tRNA(Met) + 4 Cys-tRNA(Cys) + 11 His-tRNA(His) + 14 Tyr-tRNA(Tyr) + 28 Ala-tRNA(Ala) + 27 Asn-tRNA(Asn) + 10 Gln-tRNA(Gln) + 30 Gly-tRNA(Gly) + 14 Lys-tRNA(Lys) + 7 Phe-tRNA(Phe) + 18 Pro-tRNA(Pro) + 32 Ser-tRNA(Ser) + 17 Thr-tRNA(Thr) + 23 Asp-tRNA(Asp) + 16 s_0428 + 12 s_0748 => 1502 H+ + 751 ADP + 1502 phosphate + 751 GDP + 28 tRNA(Val), cytoplasmic + 36 tRNA(Ile), cytoplasmic + 40 tRNA(Leu), cytoplasmic + 8 tRNA(Met), cytoplasmic + 4 tRNA(Cys), cytoplasmic + 11 tRNA(His), cytoplasmic + 14 tRNA(Tyr), cytoplasmic + 28 tRNA(Ala), cytoplasmic + 27 tRNA(Asn), cytoplasmic + 10 tRNA(Gln), cytoplasmic + 30 tRNA(Gly), cytoplasmic + 14 tRNA(Lys), cytoplasmic + 7 tRNA(Phe), cytoplasmic + 18 tRNA(Pro), cytoplasmic + 32 tRNA(Ser), cytoplasmic + 17 tRNA(Thr), cytoplasmic + 23 tRNA(Asp), cytoplasmic + KLMA 40391 peptide + 16 s_1583 + 12 s_1591  (cytoplasm)

15274. r_KLMA_40404_peptide_translation
   1031 ATP + 2062 H2O + 1031 GTP + 44 Val-tRNA(Val) + 37 Ile-tRNA(Ile) + 33 Leu-tRNA(Leu) + 6 Trp-tRNA(Trp) + 8 Met-tRNA(Met) + 9 Cys-tRNA(Cys) + 9 His-tRNA(His) + 17 Tyr-tRNA(Tyr) + 48 Ala-tRNA(Ala) + 23 Asn-tRNA(Asn) + 20 Gln-tRNA(Gln) + 44 Gly-tRNA(Gly) + 36 Lys-tRNA(Lys) + 23 Phe-tRNA(Phe) + 21 Pro-tRNA(Pro) + 26 Ser-tRNA(Ser) + 33 Thr-tRNA(Thr) + 28 Asp-tRNA(Asp) + 18 s_0428 + 32 s_0748 => 2062 H+ + 1031 ADP + 2062 phosphate + 1031 GDP + 44 tRNA(Val), cytoplasmic + 37 tRNA(Ile), cytoplasmic + 33 tRNA(Leu), cytoplasmic + 6 tRNA(Trp), cytoplasmic + 8 tRNA(Met), cytoplasmic + 9 tRNA(Cys), cytoplasmic + 9 tRNA(His), cytoplasmic + 17 tRNA(Tyr), cytoplasmic + 48 tRNA(Ala), cytoplasmic + 23 tRNA(Asn), cytoplasmic + 20 tRNA(Gln), cytoplasmic + 44 tRNA(Gly), cytoplasmic + 36 tRNA(Lys), cytoplasmic + 23 tRNA(Phe), cytoplasmic + 21 tRNA(Pro), cytoplasmic + 26 tRNA(Ser), cytoplasmic + 33 tRNA(Thr), cytoplasmic + 28 tRNA(Asp), cytoplasmic + KLMA 40404 peptide + 18 s_1583 + 32 s_1591  (cytoplasm)

15275. r_KLMA_40417_peptide_translation
   1681 ATP + 3362 H2O + 1681 GTP + 64 Val-tRNA(Val) + 51 Ile-tRNA(Ile) + 91 Leu-tRNA(Leu) + 15 Trp-tRNA(Trp) + 32 Met-tRNA(Met) + 11 Cys-tRNA(Cys) + 23 His-tRNA(His) + 30 Tyr-tRNA(Tyr) + 56 Ala-tRNA(Ala) + 32 Asn-tRNA(Asn) + 31 Gln-tRNA(Gln) + 50 Gly-tRNA(Gly) + 36 Lys-tRNA(Lys) + 49 Phe-tRNA(Phe) + 24 Pro-tRNA(Pro) + 72 Ser-tRNA(Ser) + 40 Thr-tRNA(Thr) + 44 Asp-tRNA(Asp) + 28 s_0428 + 61 s_0748 => 3362 H+ + 1681 ADP + 3362 phosphate + 1681 GDP + 64 tRNA(Val), cytoplasmic + 51 tRNA(Ile), cytoplasmic + 91 tRNA(Leu), cytoplasmic + 15 tRNA(Trp), cytoplasmic + 32 tRNA(Met), cytoplasmic + 11 tRNA(Cys), cytoplasmic + 23 tRNA(His), cytoplasmic + 30 tRNA(Tyr), cytoplasmic + 56 tRNA(Ala), cytoplasmic + 32 tRNA(Asn), cytoplasmic + 31 tRNA(Gln), cytoplasmic + 50 tRNA(Gly), cytoplasmic + 36 tRNA(Lys), cytoplasmic + 49 tRNA(Phe), cytoplasmic + 24 tRNA(Pro), cytoplasmic + 72 tRNA(Ser), cytoplasmic + 40 tRNA(Thr), cytoplasmic + 44 tRNA(Asp), cytoplasmic + KLMA 40417 peptide + 28 s_1583 + 61 s_1591  (cytoplasm)

15276. r_KLMA_40418_peptide_translation
   841 ATP + 1682 H2O + 841 GTP + 30 Val-tRNA(Val) + 31 Ile-tRNA(Ile) + 50 Leu-tRNA(Leu) + 3 Trp-tRNA(Trp) + 8 Met-tRNA(Met) + 9 Cys-tRNA(Cys) + 9 His-tRNA(His) + 10 Tyr-tRNA(Tyr) + 28 Ala-tRNA(Ala) + 17 Asn-tRNA(Asn) + 14 Gln-tRNA(Gln) + 34 Gly-tRNA(Gly) + 27 Lys-tRNA(Lys) + 19 Phe-tRNA(Phe) + 15 Pro-tRNA(Pro) + 38 Ser-tRNA(Ser) + 19 Thr-tRNA(Thr) + 19 Asp-tRNA(Asp) + 11 s_0428 + 29 s_0748 => 1682 H+ + 841 ADP + 1682 phosphate + 841 GDP + 30 tRNA(Val), cytoplasmic + 31 tRNA(Ile), cytoplasmic + 50 tRNA(Leu), cytoplasmic + 3 tRNA(Trp), cytoplasmic + 8 tRNA(Met), cytoplasmic + 9 tRNA(Cys), cytoplasmic + 9 tRNA(His), cytoplasmic + 10 tRNA(Tyr), cytoplasmic + 28 tRNA(Ala), cytoplasmic + 17 tRNA(Asn), cytoplasmic + 14 tRNA(Gln), cytoplasmic + 34 tRNA(Gly), cytoplasmic + 27 tRNA(Lys), cytoplasmic + 19 tRNA(Phe), cytoplasmic + 15 tRNA(Pro), cytoplasmic + 38 tRNA(Ser), cytoplasmic + 19 tRNA(Thr), cytoplasmic + 19 tRNA(Asp), cytoplasmic + KLMA 40418 peptide + 11 s_1583 + 29 s_1591  (cytoplasm)

15277. r_KLMA_40419_peptide_translation
   657 ATP + 1314 H2O + 657 GTP + 33 Val-tRNA(Val) + 17 Ile-tRNA(Ile) + 35 Leu-tRNA(Leu) + 4 Trp-tRNA(Trp) + 11 Met-tRNA(Met) + 4 Cys-tRNA(Cys) + 4 His-tRNA(His) + 7 Tyr-tRNA(Tyr) + 30 Ala-tRNA(Ala) + 19 Asn-tRNA(Asn) + 9 Gln-tRNA(Gln) + 19 Gly-tRNA(Gly) + 17 Lys-tRNA(Lys) + 11 Phe-tRNA(Phe) + 18 Pro-tRNA(Pro) + 29 Ser-tRNA(Ser) + 24 Thr-tRNA(Thr) + 9 Asp-tRNA(Asp) + 16 s_0428 + 12 s_0748 => 1314 H+ + 657 ADP + 1314 phosphate + 657 GDP + 33 tRNA(Val), cytoplasmic + 17 tRNA(Ile), cytoplasmic + 35 tRNA(Leu), cytoplasmic + 4 tRNA(Trp), cytoplasmic + 11 tRNA(Met), cytoplasmic + 4 tRNA(Cys), cytoplasmic + 4 tRNA(His), cytoplasmic + 7 tRNA(Tyr), cytoplasmic + 30 tRNA(Ala), cytoplasmic + 19 tRNA(Asn), cytoplasmic + 9 tRNA(Gln), cytoplasmic + 19 tRNA(Gly), cytoplasmic + 17 tRNA(Lys), cytoplasmic + 11 tRNA(Phe), cytoplasmic + 18 tRNA(Pro), cytoplasmic + 29 tRNA(Ser), cytoplasmic + 24 tRNA(Thr), cytoplasmic + 9 tRNA(Asp), cytoplasmic + KLMA 40419 peptide + 16 s_1583 + 12 s_1591  (cytoplasm)

15278. r_KLMA_40426_peptide_translation
   853 ATP + 1706 H2O + 853 GTP + 20 Val-tRNA(Val) + 41 Ile-tRNA(Ile) + 29 Leu-tRNA(Leu) + 10 Trp-tRNA(Trp) + 14 Met-tRNA(Met) + 6 Cys-tRNA(Cys) + 14 His-tRNA(His) + 18 Tyr-tRNA(Tyr) + 18 Ala-tRNA(Ala) + 26 Asn-tRNA(Asn) + 16 Gln-tRNA(Gln) + 16 Gly-tRNA(Gly) + 49 Lys-tRNA(Lys) + 12 Phe-tRNA(Phe) + 15 Pro-tRNA(Pro) + 21 Ser-tRNA(Ser) + 21 Thr-tRNA(Thr) + 28 Asp-tRNA(Asp) + 20 s_0428 + 32 s_0748 => 1706 H+ + 853 ADP + 1706 phosphate + 853 GDP + 20 tRNA(Val), cytoplasmic + 41 tRNA(Ile), cytoplasmic + 29 tRNA(Leu), cytoplasmic + 10 tRNA(Trp), cytoplasmic + 14 tRNA(Met), cytoplasmic + 6 tRNA(Cys), cytoplasmic + 14 tRNA(His), cytoplasmic + 18 tRNA(Tyr), cytoplasmic + 18 tRNA(Ala), cytoplasmic + 26 tRNA(Asn), cytoplasmic + 16 tRNA(Gln), cytoplasmic + 16 tRNA(Gly), cytoplasmic + 49 tRNA(Lys), cytoplasmic + 12 tRNA(Phe), cytoplasmic + 15 tRNA(Pro), cytoplasmic + 21 tRNA(Ser), cytoplasmic + 21 tRNA(Thr), cytoplasmic + 28 tRNA(Asp), cytoplasmic + KLMA 40426 peptide + 20 s_1583 + 32 s_1591  (cytoplasm)